Transport reactions in Homo sapiens (part 20 of 20)
Subsystem of blankName (saracardoso/Metabolic_Models), a genome-scale metabolic model of Homo sapiens. It holds 4034 reactions and 586 genes.

- Sm (D18:1/15:0), Sphingomyelin [cytosol] => Sm (D18:1/15:0), Sphingomyelin [extracellular]. Transport of Sphingomyelin (D18:1/15:0), no gene assigned. Closed in the default model.
- Sm (D18:1/15:0), Sphingomyelin [extracellular] => Sm (D18:1/15:0), Sphingomyelin [cytosol]. Transport of Sphingomyelin (D18:1/15:0), Vescicular Transport (EC 3.6.3.1), no gene assigned. PMID 11581500, 10856719.
- ATP [cytosol] + H2O [cytosol] + Sm (D18:1/15:0), Sphingomyelin [cytosol] => ADP [cytosol] + H+ [cytosol] + Pi [cytosol] + Sm (D18:1/15:0), Sphingomyelin [extracellular]. Transport of Sphingomyelin (D18:1/15:0), Active Transport (EC 3.6.3.44), encoded by ABCB1 or ABCC1.
- Sm (D18:1/16:0), Sphingomyelin [cytosol] => Sm (D18:1/16:0), Sphingomyelin [extracellular]. Transport of Sphingomyelin (D18:1/16:0), no gene assigned. Closed in the default model.
- Sm (D18:1/16:0), Sphingomyelin [extracellular] => Sm (D18:1/16:0), Sphingomyelin [cytosol]. Transport of Sphingomyelin (D18:1/16:0), Vescicular Transport (EC 3.6.3.1), no gene assigned. PMID 11581500, 10856719.
- ATP [cytosol] + H2O [cytosol] + Sm (D18:1/16:0), Sphingomyelin [cytosol] => ADP [cytosol] + H+ [cytosol] + Pi [cytosol] + Sm (D18:1/16:0), Sphingomyelin [extracellular]. Transport of Sphingomyelin (D18:1/16:0), Active Transport (EC 3.6.3.44), encoded by ABCB1 or ABCC1.
- Sm (D18:1/16:1), Sphingomyelin [cytosol] => Sm (D18:1/16:1), Sphingomyelin [extracellular]. Transport of Sphingomyelin (D18:1/16:1), no gene assigned. Closed in the default model.
- Sm (D18:1/16:1), Sphingomyelin [extracellular] => Sm (D18:1/16:1), Sphingomyelin [cytosol]. Transport of Sphingomyelin (D18:1/16:1), Vescicular Transport (EC 3.6.3.1), no gene assigned. PMID 11581500, 10856719.
- ATP [cytosol] + H2O [cytosol] + Sm (D18:1/16:1), Sphingomyelin [cytosol] => ADP [cytosol] + H+ [cytosol] + Pi [cytosol] + Sm (D18:1/16:1), Sphingomyelin [extracellular]. Transport of Sphingomyelin (D18:1/16:1), Active Transport (EC 3.6.3.44), encoded by ABCB1 or ABCC1.
- Sm (D18:1/17:0), Sphingomyelin [cytosol] => Sm (D18:1/17:0), Sphingomyelin [extracellular]. Transport of Sphingomyelin (D18:1/17:0) (EC 2.3.1.13), no gene assigned. Closed in the default model.
- Sm (D18:1/17:0), Sphingomyelin [extracellular] => Sm (D18:1/17:0), Sphingomyelin [cytosol]. Transport of Sphingomyelin (D18:1/17:0), Vescicular (EC 3.6.3.1), no gene assigned. PMID 11581500, 10856719.
- ATP [cytosol] + H2O [cytosol] + Sm (D18:1/17:0), Sphingomyelin [cytosol] => ADP [cytosol] + H+ [cytosol] + Pi [cytosol] + Sm (D18:1/17:0), Sphingomyelin [extracellular]. Transport of Sphingomyelin (D18:1/17:0), Active (EC 3.6.3.44), encoded by ABCB1 or ABCC1.
- Sm (D18:1/18:0), Sphingomyelin [cytosol] => Sm (D18:1/18:0), Sphingomyelin [extracellular]. Transport of Sphingomyelin (D18:1/18:0), no gene assigned. Closed in the default model.
- Sm (D18:1/18:0), Sphingomyelin [extracellular] => Sm (D18:1/18:0), Sphingomyelin [cytosol]. Transport of Sphingomyelin (D18:1/18:0), Vescicular, no gene assigned. PMID 11581500, 10856719.
- ATP [cytosol] + H2O [cytosol] + Sm (D18:1/18:0), Sphingomyelin [cytosol] => ADP [cytosol] + H+ [cytosol] + Pi [cytosol] + Sm (D18:1/18:0), Sphingomyelin [extracellular]. Transport of Sphingomyelin (D18:1/18:0), Active (EC 3.6.3.44), encoded by ABCB1 or ABCC1.
- Sm (D18:1/18:1), Sphingomyelin [cytosol] => Sm (D18:1/18:1), Sphingomyelin [extracellular]. Transport of Sphingomyelin (D18:1/18:1), no gene assigned. Closed in the default model.
- Sm (D18:1/18:1), Sphingomyelin [extracellular] => Sm (D18:1/18:1), Sphingomyelin [cytosol]. Transport of Sphingomyelin (D18:1/18:1), Vescicular, no gene assigned. PMID 11581500, 10856719.
- ATP [cytosol] + H2O [cytosol] + Sm (D18:1/18:1), Sphingomyelin [cytosol] => ADP [cytosol] + H+ [cytosol] + Pi [cytosol] + Sm (D18:1/18:1), Sphingomyelin [extracellular]. Transport of Sphingomyelin (D18:1/18:1), Active (EC 3.6.3.44), encoded by ABCB1 or ABCC1.
- Sm (D18:1/20:0), Sphingomyelin [cytosol] => Sm (D18:1/20:0), Sphingomyelin [extracellular]. Transport of Sphingomyelin (D18:1/20:0), no gene assigned. Closed in the default model.
- Sm (D18:1/20:0), Sphingomyelin [extracellular] => Sm (D18:1/20:0), Sphingomyelin [cytosol]. Transport of Sphingomyelin (D18:1/20:0), Vescicular, no gene assigned. PMID 11581500, 10856719.
- ATP [cytosol] + H2O [cytosol] + Sm (D18:1/20:0), Sphingomyelin [cytosol] => ADP [cytosol] + H+ [cytosol] + Pi [cytosol] + Sm (D18:1/20:0), Sphingomyelin [extracellular]. Transport of Sphingomyelin (D18:1/20:0), Active (EC 3.6.3.44), encoded by ABCB1 or ABCC1.
- Sm (D18:1/20:1), Sphingomyelin [cytosol] => Sm (D18:1/20:1), Sphingomyelin [extracellular]. Transport of Sphingomyelin (D18:1/20:1), no gene assigned. Closed in the default model.
- Sm (D18:1/20:1), Sphingomyelin [extracellular] => Sm (D18:1/20:1), Sphingomyelin [cytosol]. Transport of Sphingomyelin (D18:1/20:1), Vescicular, no gene assigned. PMID 11581500, 10856719.
- ATP [cytosol] + H2O [cytosol] + Sm (D18:1/20:1), Sphingomyelin [cytosol] => ADP [cytosol] + H+ [cytosol] + Pi [cytosol] + Sm (D18:1/20:1), Sphingomyelin [extracellular]. Transport of Sphingomyelin (D18:1/20:1), Active (EC 3.6.3.44), encoded by ABCB1 or ABCC1.
- Sm (D18:1/21:0), Sphingomyelin [cytosol] => Sm (D18:1/21:0), Sphingomyelin [extracellular]. Transport of Sphingomyelin (D18:1/21:0), no gene assigned. Closed in the default model.
- Sm (D18:1/21:0), Sphingomyelin [extracellular] => Sm (D18:1/21:0), Sphingomyelin [cytosol]. Transport of Sphingomyelin (D18:1/21:0), Vescicular, no gene assigned. PMID 11581500, 10856719.
- ATP [cytosol] + H2O [cytosol] + Sm (D18:1/21:0), Sphingomyelin [cytosol] => ADP [cytosol] + H+ [cytosol] + Pi [cytosol] + Sm (D18:1/21:0), Sphingomyelin [extracellular]. Transport of Sphingomyelin (D18:1/21:0), Active (EC 3.6.3.44), encoded by ABCB1 or ABCC1.
- Sm (D18:1/22:0), Sphingomyelin [cytosol] => Sm (D18:1/22:0), Sphingomyelin [extracellular]. Transport of Sphingomyelin (D18:1/22:0), no gene assigned. Closed in the default model.
- Sm (D18:1/22:0), Sphingomyelin [extracellular] => Sm (D18:1/22:0), Sphingomyelin [cytosol]. Transport of Sphingomyelin (D18:1/22:0), Vescicular Transport, no gene assigned. PMID 11581500, 10856719.
- ATP [cytosol] + H2O [cytosol] + Sm (D18:1/22:0), Sphingomyelin [cytosol] => ADP [cytosol] + H+ [cytosol] + Pi [cytosol] + Sm (D18:1/22:0), Sphingomyelin [extracellular]. Transport of Sphingomyelin (D18:1/22:0), Active Transport (EC 3.6.3.44), encoded by ABCB1 or ABCC1.
- Sm (D18:1/22:1), Sphingomyelin [cytosol] => Sm (D18:1/22:1), Sphingomyelin [extracellular]. Transport of Sphingomyelin (D18:1/22:1) (EC 2.3.1.13), no gene assigned. Closed in the default model.
- Sm (D18:1/22:1), Sphingomyelin [extracellular] => Sm (D18:1/22:1), Sphingomyelin [cytosol]. Transport of Sphingomyelin (D18:1/22:1), Vescicular, no gene assigned. PMID 11581500, 10856719.
- ATP [cytosol] + H2O [cytosol] + Sm (D18:1/22:1), Sphingomyelin [cytosol] => ADP [cytosol] + H+ [cytosol] + Pi [cytosol] + Sm (D18:1/22:1), Sphingomyelin [extracellular]. Transport of Sphingomyelin (D18:1/22:1), Active (EC 3.6.3.44), encoded by ABCB1 or ABCC1.
- Sm (D18:1/23:0), Sphingomyelin [cytosol] => Sm (D18:1/23:0), Sphingomyelin [extracellular]. Transport of Sphingomyelin (D18:1/23:0), no gene assigned. Closed in the default model.
- Sm (D18:1/23:0), Sphingomyelin [extracellular] => Sm (D18:1/23:0), Sphingomyelin [cytosol]. Transport of Sphingomyelin (D18:1/23:0), Vescicular, no gene assigned. PMID 11581500, 10856719.
- ATP [cytosol] + H2O [cytosol] + Sm (D18:1/23:0), Sphingomyelin [cytosol] => ADP [cytosol] + H+ [cytosol] + Pi [cytosol] + Sm (D18:1/23:0), Sphingomyelin [extracellular]. Transport of Sphingomyelin (D18:1/23:0), Active (EC 3.6.3.44), encoded by ABCB1 or ABCC1.
- Sm (D18:0/24:0), Sphingomyelin [cytosol] => Sm (D18:0/24:0), Sphingomyelin [extracellular]. Transport of Sphingomyelin (D18:0/24:0), no gene assigned. Closed in the default model.
- Sm (D18:0/24:0), Sphingomyelin [extracellular] => Sm (D18:0/24:0), Sphingomyelin [cytosol]. Transport of Sphingomyelin (D18:0/24:0), Vescicular Transport, no gene assigned. PMID 11581500, 10856719.
- ATP [cytosol] + H2O [cytosol] + Sm (D18:0/24:0), Sphingomyelin [cytosol] => ADP [cytosol] + H+ [cytosol] + Pi [cytosol] + Sm (D18:0/24:0), Sphingomyelin [extracellular]. Transport of Sphingomyelin (D18:0/24:0), Active Transport (EC 3.6.3.44), encoded by ABCB1 or ABCC1.
- Sm (D18:0/25:0), Sphingomyelin [cytosol] => Sm (D18:0/25:0), Sphingomyelin [extracellular]. Transport of Sphingomyelin (D18:0/25:0), no gene assigned. Closed in the default model.
- Sm (D18:0/25:0), Sphingomyelin [extracellular] => Sm (D18:0/25:0), Sphingomyelin [cytosol]. Transport of Sphingomyelin (D18:0/25:0), Vescicular Transport, no gene assigned. PMID 11581500, 10856719.
- ATP [cytosol] + H2O [cytosol] + Sm (D18:0/25:0), Sphingomyelin [cytosol] => ADP [cytosol] + H+ [cytosol] + Pi [cytosol] + Sm (D18:0/25:0), Sphingomyelin [extracellular]. Transport of Sphingomyelin (D18:0/25:0), Active Transport (EC 3.6.3.44), encoded by ABCB1 or ABCC1.
- 2-Hydroxy-Isocaproate [extracellular] => 2-Hydroxy-Isocaproate [cytosol]. Transport of 2-Hydroxy-Isocaproate, Extracellular, Uptake (EC 3.6.3.44), no gene assigned. Closed in the default model.
- 2-Hydroxy-Isocaproate [cytosol] => 2-Hydroxy-Isocaproate [extracellular]. Transport of 2-Hydroxy-Isocaproate, Extracellular, Secretion, no gene assigned. Closed in the default model.
- methylamine [cytosol] <=> methylamine [extracellular]. Facilitated Diffusion via Aquaporin into Extracellular Space (EC 3.6.3.44), encoded by AQP8. PMID 15948717.
- H+ [cytosol] + methylamine [extracellular] => H+ [extracellular] + methylamine [cytosol]. Transport via Proton Antiport (Ammonium Transporter Rh Type C Or Type B) into Extracellular Space, encoded by RHBG or RHCG. Closed in the default model.
- Na+ [extracellular] + hexadecenoylcarnitine(9) [extracellular] => hexadecenoylcarnitine(9) [cytosol] + Na+ [cytosol]. Uptake via Octn2 Transporter into Extracellular Space, encoded by SLC1A5 or SLC22A5. PMID 9685390, 11306651. Closed in the default model.
- hexadecenoylcarnitine(9) [cytosol] <=> hexadecenoylcarnitine(9) [extracellular]. Passive Diffusion into Extracellular Space, no gene assigned. PMID 26037250.
- calcitriol [extracellular] => calcitriol [cytosol]. Transport As Vitamin D, encoded by NPC1L1 or SCARB1 or CD36.
- calcitriol [cytosol] => calcitriol [extracellular]. Assumed Passive Diffusion into Extracellular Space, no gene assigned. Closed in the default model.
- apoB100 [cytosol] => apoB100 [extracellular]. Transport of Apo B, Extracellular, no gene assigned. Closed in the default model.
- apoB100 [extracellular] => apoB100 [cytosol]. Transport of Apo B, Extracellular, no gene assigned. Closed in the default model.
- apoC1 [cytosol] => apoC1 [extracellular]. Transport of Apo C1, Extracellular, no gene assigned.
- apoC1 [extracellular] => apoC1 [cytosol]. Transport of Apo C1, Extracellular, no gene assigned. Closed in the default model.
- apoC2 [cytosol] => apoC2 [extracellular]. Transport of Apo C2, Extracellular, no gene assigned. Closed in the default model.
- apoC2 [extracellular] => apoC2 [cytosol]. Transport of Apo C2, Extracellular, no gene assigned. Closed in the default model.
- apoC3 [cytosol] => apoC3 [extracellular]. Transport of Apo C3, Extracellular, no gene assigned. Closed in the default model.
- apoC3 [extracellular] => apoC3 [cytosol]. Transport of Apo C3, Extracellular, no gene assigned. Closed in the default model.
- apoE [cytosol] => apoE [extracellular]. Transport of Apo E, Extracellular, no gene assigned.
- apoE [extracellular] => apoE [cytosol]. Transport of Apo E, Extracellular, no gene assigned. Closed in the default model.
- ATP [cytosol] + H2O [cytosol] + 12-Dehydrocholic acid; 12-Oxodeoxycholic acid; 12oxo-3alpha,7alpha-Dihydroxy-5beta-cholan-24-oic acid [cytosol] => ADP [cytosol] + H+ [cytosol] + Pi [cytosol] + 12-Dehydrocholic acid; 12-Oxodeoxycholic acid; 12oxo-3alpha,7alpha-Dihydroxy-5beta-cholan-24-oic acid [extracellular]. 12-Dehydrocholic acid ABC bile acid transporter, encoded by ABCC2 or ABCB11 or ABCC3 or ABCC4. PMID 25210150, 26579438, 23506869. Closed in the default model.
- HCO3- [cytosol] + 12-Dehydrocholic acid; 12-Oxodeoxycholic acid; 12oxo-3alpha,7alpha-Dihydroxy-5beta-cholan-24-oic acid [extracellular] => HCO3- [extracellular] + 12-Dehydrocholic acid; 12-Oxodeoxycholic acid; 12oxo-3alpha,7alpha-Dihydroxy-5beta-cholan-24-oic acid [cytosol]. 12-Dehydrocholic acid transport via bicarbonate countertransport, encoded by SLCO1B3 or SLCO1B1 or SLC51A or SLC51B. PMID 25210150, 26579438. Closed in the default model.
- 2 Na+ [extracellular] + 12-Dehydrocholic acid; 12-Oxodeoxycholic acid; 12oxo-3alpha,7alpha-Dihydroxy-5beta-cholan-24-oic acid [extracellular] => 2 Na+ [cytosol] + 12-Dehydrocholic acid; 12-Oxodeoxycholic acid; 12oxo-3alpha,7alpha-Dihydroxy-5beta-cholan-24-oic acid [cytosol]. 12-Dehydrocholic acid transport via sodium cotransport, encoded by SLC10A1 or SLC10A2. PMID 25210150, 26579438. Closed in the default model.
- ATP [cytosol] + H2O [cytosol] + 3-Dehydrochenodeoxychollyc acid; 7oxo-3alpha-hydroxy-5beta-cholan-24-oic acid [cytosol] => ADP [cytosol] + H+ [cytosol] + Pi [cytosol] + 3-Dehydrochenodeoxychollyc acid; 7oxo-3alpha-hydroxy-5beta-cholan-24-oic acid [extracellular]. 3-Dehydrochenodeoxycholic acid ABC bile acid transporter, encoded by ABCC2 or ABCB11 or ABCC3 or ABCC4. PMID 25210150, 26579438, 23506869. Closed in the default model.
- HCO3- [cytosol] + 3-Dehydrochenodeoxychollyc acid; 7oxo-3alpha-hydroxy-5beta-cholan-24-oic acid [extracellular] => HCO3- [extracellular] + 3-Dehydrochenodeoxychollyc acid; 7oxo-3alpha-hydroxy-5beta-cholan-24-oic acid [cytosol]. 3-Dehydrochenodeoxycholic acid transport via bicarbonate countertransport, encoded by SLCO1B3 or SLCO1B1 or SLC51A or SLC51B. PMID 25210150, 26579438. Closed in the default model.
- 2 Na+ [extracellular] + 3-Dehydrochenodeoxychollyc acid; 7oxo-3alpha-hydroxy-5beta-cholan-24-oic acid [extracellular] => 2 Na+ [cytosol] + 3-Dehydrochenodeoxychollyc acid; 7oxo-3alpha-hydroxy-5beta-cholan-24-oic acid [cytosol]. 3-Dehydrochenodeoxycholic acid transport via sodium cotransport, encoded by SLC10A1 or SLC10A2. PMID 25210150, 26579438. Closed in the default model.
- ATP [cytosol] + H2O [cytosol] + 3-Dehydrocholic acid; 3oxo-7alpha,12alpha-Dihydroxy-5beta-cholan-24-oic acid [cytosol] => ADP [cytosol] + H+ [cytosol] + Pi [cytosol] + 3-Dehydrocholic acid; 3oxo-7alpha,12alpha-Dihydroxy-5beta-cholan-24-oic acid [extracellular]. 3-Dehydrocholic acid  ABC bile acid transporter, encoded by ABCC2 or ABCB11 or ABCC3 or ABCC4. PMID 25210150, 26579438, 23506869. Closed in the default model.
- HCO3- [cytosol] + 3-Dehydrocholic acid; 3oxo-7alpha,12alpha-Dihydroxy-5beta-cholan-24-oic acid [extracellular] => HCO3- [extracellular] + 3-Dehydrocholic acid; 3oxo-7alpha,12alpha-Dihydroxy-5beta-cholan-24-oic acid [cytosol]. 3-Dehydrocholic acid  transport via bicarbonate countertransport, encoded by SLCO1B3 or SLCO1B1 or SLC51A or SLC51B. PMID 25210150, 26579438. Closed in the default model.
- 2 Na+ [extracellular] + 3-Dehydrocholic acid; 3oxo-7alpha,12alpha-Dihydroxy-5beta-cholan-24-oic acid [extracellular] => 2 Na+ [cytosol] + 3-Dehydrocholic acid; 3oxo-7alpha,12alpha-Dihydroxy-5beta-cholan-24-oic acid [cytosol]. 3-Dehydrocholic acid  transport via sodium cotransport, encoded by SLC10A1 or SLC10A2. PMID 25210150, 26579438. Closed in the default model.
- ATP [cytosol] + H2O [cytosol] + 3-dehydro-Deoxycholate [cytosol] => ADP [cytosol] + H+ [cytosol] + Pi [cytosol] + 3-dehydro-Deoxycholate [extracellular]. 3-dehydro-deoxycholic acid ABC bile acid transporter, encoded by ABCC2 or ABCB11 or ABCC3. PMID 25210150, 26579438. Closed in the default model.
- HCO3- [cytosol] + 3-dehydro-Deoxycholate [extracellular] => HCO3- [extracellular] + 3-dehydro-Deoxycholate [cytosol]. 3-dehydro-deoxycholic acid transport via bicarbonate countertransport, encoded by SLCO1B3 or SLCO1B1 or SLC51A or SLC51B. PMID 25210150, 26579438. Closed in the default model.
- 2 Na+ [extracellular] + 3-dehydro-Deoxycholate [extracellular] => 2 Na+ [cytosol] + 3-dehydro-Deoxycholate [cytosol]. 3-dehydro-deoxycholic acid transport via sodium cotransport, encoded by SLC10A1 or SLC10A2. PMID 25210150, 26579438. Closed in the default model.
- ATP [cytosol] + H2O [cytosol] + 3-dehydro-Lithocholate [cytosol] => ADP [cytosol] + H+ [cytosol] + Pi [cytosol] + 3-dehydro-Lithocholate [extracellular]. 3-dehydro-lithocholic acid ABC bile acid transporter, encoded by ABCC2 or ABCB11 or ABCC3. PMID 25210150, 26579438. Closed in the default model.
- HCO3- [cytosol] + 3-dehydro-Lithocholate [extracellular] => HCO3- [extracellular] + 3-dehydro-Lithocholate [cytosol]. 3-dehydro-lithocholic acid transport via bicarbonate countertransport, encoded by SLCO1B3 or SLCO1B1 or SLC51A or SLC51B. PMID 25210150, 26579438. Closed in the default model.
- 2 Na+ [extracellular] + 3-dehydro-Lithocholate [extracellular] => 2 Na+ [cytosol] + 3-dehydro-Lithocholate [cytosol]. 3-dehydro-lithocholic acid transport via sodium cotransport, encoded by SLC10A1 or SLC10A2. PMID 25210150, 26579438. Closed in the default model.
- ATP [cytosol] + H2O [cytosol] + 7-Dehydrochenodeoxycholic acid; 7oxo-3alpha-hydroxy-5beta-cholan-24-oic acid [cytosol] => ADP [cytosol] + H+ [cytosol] + Pi [cytosol] + 7-Dehydrochenodeoxycholic acid; 7oxo-3alpha-hydroxy-5beta-cholan-24-oic acid [extracellular]. 7-Dehydrochenodeoxycholic acid ABC bile acid transporter, encoded by ABCC2 or ABCB11 or ABCC3 or ABCC4. PMID 25210150, 26579438, 23506869. Closed in the default model.
- HCO3- [cytosol] + 7-Dehydrochenodeoxycholic acid; 7oxo-3alpha-hydroxy-5beta-cholan-24-oic acid [extracellular] => HCO3- [extracellular] + 7-Dehydrochenodeoxycholic acid; 7oxo-3alpha-hydroxy-5beta-cholan-24-oic acid [cytosol]. 7-Dehydrochenodeoxycholic acid transport via bicarbonate countertransport, encoded by SLCO1B3 or SLCO1B1 or SLC51A or SLC51B. PMID 25210150, 26579438. Closed in the default model.
- 2 Na+ [extracellular] + 7-Dehydrochenodeoxycholic acid; 7oxo-3alpha-hydroxy-5beta-cholan-24-oic acid [extracellular] => 2 Na+ [cytosol] + 7-Dehydrochenodeoxycholic acid; 7oxo-3alpha-hydroxy-5beta-cholan-24-oic acid [cytosol]. 7-Dehydrochenodeoxycholic acid transport via sodium cotransport, encoded by SLC10A1 or SLC10A2. PMID 25210150, 26579438. Closed in the default model.
- ATP [cytosol] + H2O [cytosol] + 7-Dehydrocholic acid; 7-Oxodeoxycholic acid; 7oxo-3alpha,12alpha-Dihydroxy-5beta-cholan-24-oic acid [cytosol] => ADP [cytosol] + H+ [cytosol] + Pi [cytosol] + 7-Dehydrocholic acid; 7-Oxodeoxycholic acid; 7oxo-3alpha,12alpha-Dihydroxy-5beta-cholan-24-oic acid [extracellular]. 7-Dehydrocholic acid ABC bile acid transporter, encoded by ABCC2 or ABCB11 or ABCC3 or ABCC4. PMID 25210150, 26579438, 23506869. Closed in the default model.
- HCO3- [cytosol] + 7-Dehydrocholic acid; 7-Oxodeoxycholic acid; 7oxo-3alpha,12alpha-Dihydroxy-5beta-cholan-24-oic acid [extracellular] => HCO3- [extracellular] + 7-Dehydrocholic acid; 7-Oxodeoxycholic acid; 7oxo-3alpha,12alpha-Dihydroxy-5beta-cholan-24-oic acid [cytosol]. 7-Dehydrocholic acid transport via bicarbonate countertransport, encoded by SLCO1B3 or SLCO1B1 or SLC51A or SLC51B. PMID 25210150, 26579438. Closed in the default model.
- 2 Na+ [extracellular] + 7-Dehydrocholic acid; 7-Oxodeoxycholic acid; 7oxo-3alpha,12alpha-Dihydroxy-5beta-cholan-24-oic acid [extracellular] => 2 Na+ [cytosol] + 7-Dehydrocholic acid; 7-Oxodeoxycholic acid; 7oxo-3alpha,12alpha-Dihydroxy-5beta-cholan-24-oic acid [cytosol]. 7-Dehydrocholic acid transport via sodium cotransport, encoded by SLC10A1 or SLC10A2. PMID 25210150, 26579438. Closed in the default model.
- ATP [cytosol] + H2O [cytosol] + Cholic acid 3-sulfate [cytosol] => ADP [cytosol] + H+ [cytosol] + Pi [cytosol] + Cholic acid 3-sulfate [extracellular]. Cholic acid 3-sulfate ABC bile acid transporter, encoded by ABCC2 or ABCC3 or ABCG2 or ABCC4. PMID 19131563, 25210150. Closed in the default model.
- HCO3- [cytosol] + Cholic acid 3-sulfate [extracellular] => HCO3- [extracellular] + Cholic acid 3-sulfate [cytosol]. Cholic acid 3-sulfate transport via bicarbonate countertransport, encoded by SLCO1B3 or SLCO1B1. PMID 19131563. Closed in the default model.
- ATP [cytosol] + H2O [cytosol] + Coprostanol [cytosol] => ADP [cytosol] + H+ [cytosol] + Pi [cytosol] + Coprostanol [extracellular]. Coprostanol ABC bile acid transporter, encoded by ABCC2 or ABCB11 or ABCC3 or ABCC4. PMID 25210150, 26579438, 23506869. Closed in the default model.
- HCO3- [cytosol] + Coprostanol [extracellular] => HCO3- [extracellular] + Coprostanol [cytosol]. Coprostanol transport via bicarbonate countertransport, encoded by SLCO1B3 or SLCO1B1 or SLC51A or SLC51B. PMID 25210150, 26579438. Closed in the default model.
- 2 Na+ [extracellular] + Coprostanol [extracellular] => 2 Na+ [cytosol] + Coprostanol [cytosol]. Coprostanol transport via sodium cotransport, encoded by SLC10A1 or SLC10A2. PMID 25210150, 26579438. Closed in the default model.
- ATP [cytosol] + H2O [cytosol] + Deoxycholic acid 3-sulfate [cytosol] => ADP [cytosol] + H+ [cytosol] + Pi [cytosol] + Deoxycholic acid 3-sulfate [extracellular]. Deoxycholic acid 3-sulfate ABC bile acid transporter, encoded by ABCC2 or ABCC3 or ABCG2 or ABCC4. PMID 19131563, 25210150. Closed in the default model.
- HCO3- [cytosol] + Deoxycholic acid 3-sulfate [extracellular] => HCO3- [extracellular] + Deoxycholic acid 3-sulfate [cytosol]. Deoxycholic acid 3-sulfate transport via bicarbonate countertransport, encoded by SLCO1B3 or SLCO1B1. PMID 19131563. Closed in the default model.
- ATP [cytosol] + H2O [cytosol] + Glycocholic acid 3-sulfate [cytosol] => ADP [cytosol] + H+ [cytosol] + Pi [cytosol] + Glycocholic acid 3-sulfate [extracellular]. Glycocholic acid 3-sulfate ABC bile acid transporter, encoded by ABCC2 or ABCC3 or ABCG2 or ABCC4. PMID 19131563, 25210150. Closed in the default model.
- HCO3- [cytosol] + Glycocholic acid 3-sulfate [extracellular] => HCO3- [extracellular] + Glycocholic acid 3-sulfate [cytosol]. Glycocholic acid 3-sulfate transport via bicarbonate countertransport, encoded by SLCO1B3 or SLCO1B1. PMID 19131563. Closed in the default model.
- ATP [cytosol] + H2O [cytosol] + Glycochenodeoxycholic acid 3-sulfate [cytosol] => ADP [cytosol] + H+ [cytosol] + Pi [cytosol] + Glycochenodeoxycholic acid 3-sulfate [extracellular]. Glycochenodeoxycholic acid 3-sulfate ABC bile acid transporter, encoded by ABCC2 or ABCC3 or ABCG2 or ABCC4. PMID 19131563, 25210150. Closed in the default model.
- HCO3- [cytosol] + Glycochenodeoxycholic acid 3-sulfate [extracellular] => HCO3- [extracellular] + Glycochenodeoxycholic acid 3-sulfate [cytosol]. Glycochenodeoxycholic acid 3-sulfate via bicarbonate countertransport, encoded by SLCO1B3 or SLCO1B1. PMID 19131563. Closed in the default model.
- ATP [cytosol] + H2O [cytosol] + Glycodeoxycholic acid 3-sulfate [cytosol] => ADP [cytosol] + H+ [cytosol] + Pi [cytosol] + Glycodeoxycholic acid 3-sulfate [extracellular]. Glycodeoxycholic acid 3-sulfate ABC bile acid transporter, encoded by ABCC2 or ABCC3 or ABCG2 or ABCC4. PMID 19131563, 25210150. Closed in the default model.
- HCO3- [cytosol] + Glycodeoxycholic acid 3-sulfate [extracellular] => HCO3- [extracellular] + Glycodeoxycholic acid 3-sulfate [cytosol]. Glycodeoxycholic acid 3-sulfate via bicarbonate countertransport, encoded by SLCO1B3 or SLCO1B1. PMID 19131563. Closed in the default model.
- ATP [cytosol] + H2O [cytosol] + Glycoursodeoxycholic acid 3-sulfate [cytosol] => ADP [cytosol] + H+ [cytosol] + Pi [cytosol] + Glycoursodeoxycholic acid 3-sulfate [extracellular]. Glycoursodeoxycholic acid 3-sulfate ABC bile acid transporter, encoded by ABCC2 or ABCC3 or ABCG2 or ABCC4. PMID 19131563, 25210150. Closed in the default model.
- HCO3- [cytosol] + Glycoursodeoxycholic acid 3-sulfate [extracellular] => HCO3- [extracellular] + Glycoursodeoxycholic acid 3-sulfate [cytosol]. Glycoursodeoxycholic acid 3-sulfate via bicarbonate countertransport, encoded by SLCO1B3 or SLCO1B1. PMID 19131563. Closed in the default model.
- ATP [cytosol] + H2O [cytosol] + Hyocholic acid; gamma-Muricholate [cytosol] => ADP [cytosol] + H+ [cytosol] + Pi [cytosol] + Hyocholic acid; gamma-Muricholate [extracellular]. hyocholic acid ABC bile acid transporter, encoded by ABCC2 or ABCB11 or ABCC3. PMID 25210150, 26579438. Closed in the default model.
- HCO3- [cytosol] + Hyocholic acid; gamma-Muricholate [extracellular] => HCO3- [extracellular] + Hyocholic acid; gamma-Muricholate [cytosol]. hyocholic acid transport via bicarbonate countertransport, encoded by SLCO1B3 or SLCO1B1 or SLC51A or SLC51B. PMID 25210150, 26579438. Closed in the default model.
- Hyocholic acid; gamma-Muricholate [cytosol] => Hyocholic acid; gamma-Muricholate [endoplasmic reticulum]. Bile salt transport (hyocholic acid), no gene assigned. PMID 15975683. Closed in the default model.
- 2 Na+ [extracellular] + Hyocholic acid; gamma-Muricholate [extracellular] => 2 Na+ [cytosol] + Hyocholic acid; gamma-Muricholate [cytosol]. hyocholic acid transport via sodium cotransport, encoded by SLC10A1 or SLC10A2. PMID 25210150, 26579438. Closed in the default model.
- ATP [cytosol] + H2O [cytosol] + Isochenodeoxycholic acid; 3beta,7alpha-Dihydroxy-5beta-cholanic acid [cytosol] => ADP [cytosol] + H+ [cytosol] + Pi [cytosol] + Isochenodeoxycholic acid; 3beta,7alpha-Dihydroxy-5beta-cholanic acid [extracellular]. Isochenodeoxycholic acid ABC bile acid transporter, encoded by ABCC2 or ABCB11 or ABCC3 or ABCC4. PMID 25210150, 26579438, 23506869. Closed in the default model.
- HCO3- [cytosol] + Isochenodeoxycholic acid; 3beta,7alpha-Dihydroxy-5beta-cholanic acid [extracellular] => HCO3- [extracellular] + Isochenodeoxycholic acid; 3beta,7alpha-Dihydroxy-5beta-cholanic acid [cytosol]. Isochenodeoxycholic acid transport via bicarbonate countertransport, encoded by SLCO1B3 or SLCO1B1 or SLC51A or SLC51B. PMID 25210150, 26579438. Closed in the default model.
- 2 Na+ [extracellular] + Isochenodeoxycholic acid; 3beta,7alpha-Dihydroxy-5beta-cholanic acid [extracellular] => 2 Na+ [cytosol] + Isochenodeoxycholic acid; 3beta,7alpha-Dihydroxy-5beta-cholanic acid [cytosol]. Isochenodeoxycholic acid transport via sodium cotransport, encoded by SLC10A1 or SLC10A2. PMID 25210150, 26579438. Closed in the default model.
- ATP [cytosol] + H2O [cytosol] + Isochenodeoxycholic acid; 3beta,7alpha,12alpha-Trihydroxy-5beta-cholanic acid [cytosol] => ADP [cytosol] + H+ [cytosol] + Pi [cytosol] + Isochenodeoxycholic acid; 3beta,7alpha,12alpha-Trihydroxy-5beta-cholanic acid [extracellular]. Isocholic acid ABC bile acid transporter, encoded by ABCC2 or ABCB11 or ABCC3 or ABCC4. PMID 25210150, 26579438, 23506869. Closed in the default model.
- HCO3- [cytosol] + Isochenodeoxycholic acid; 3beta,7alpha,12alpha-Trihydroxy-5beta-cholanic acid [extracellular] => HCO3- [extracellular] + Isochenodeoxycholic acid; 3beta,7alpha,12alpha-Trihydroxy-5beta-cholanic acid [cytosol]. Isocholic acid transport via bicarbonate countertransport, encoded by SLCO1B3 or SLCO1B1 or SLC51A or SLC51B. PMID 25210150, 26579438. Closed in the default model.
- 2 Na+ [extracellular] + Isochenodeoxycholic acid; 3beta,7alpha,12alpha-Trihydroxy-5beta-cholanic acid [extracellular] => 2 Na+ [cytosol] + Isochenodeoxycholic acid; 3beta,7alpha,12alpha-Trihydroxy-5beta-cholanic acid [cytosol]. Isocholic acid transport via sodium cotransport, encoded by SLC10A1 or SLC10A2. PMID 25210150, 26579438. Closed in the default model.
- ATP [cytosol] + H2O [cytosol] + Lithocholic acid 3-sulfate [cytosol] => ADP [cytosol] + H+ [cytosol] + Pi [cytosol] + Lithocholic acid 3-sulfate [extracellular]. Lithocholic acid 3-sulfate ABC bile acid transporter, encoded by ABCC2 or ABCC3 or ABCG2 or ABCC4. PMID 19131563, 25210150. Closed in the default model.
- HCO3- [cytosol] + Lithocholic acid 3-sulfate [extracellular] => HCO3- [extracellular] + Lithocholic acid 3-sulfate [cytosol]. Lithocholic acid 3-sulfate transport via bicarbonate countertransport, encoded by SLCO1B3 or SLCO1B1. PMID 19131563. Closed in the default model.
- ATP [cytosol] + H2O [cytosol] + Taurocholic acid 3-sulfate [cytosol] => ADP [cytosol] + H+ [cytosol] + Pi [cytosol] + Taurocholic acid 3-sulfate [extracellular]. Taurocholic acid 3-sulfate ABC bile acid transporter, encoded by ABCC2 or ABCC3 or ABCG2 or ABCC4. PMID 19131563, 25210150. Closed in the default model.
- HCO3- [cytosol] + Taurocholic acid 3-sulfate [extracellular] => HCO3- [extracellular] + Taurocholic acid 3-sulfate [cytosol]. Taurocholic acid 3-sulfate transport via bicarbonate countertransport, encoded by SLCO1B3 or SLCO1B1. PMID 19131563. Closed in the default model.
- ATP [cytosol] + H2O [cytosol] + Taurochenodeoxycholic acid 3-sulfate [cytosol] => ADP [cytosol] + H+ [cytosol] + Pi [cytosol] + Taurochenodeoxycholic acid 3-sulfate [extracellular]. Taurochenodeoxycholic acid 3-sulfate ABC bile acid transporter, encoded by ABCC2 or ABCC3 or ABCG2 or ABCC4. PMID 19131563, 25210150. Closed in the default model.
- HCO3- [cytosol] + Taurochenodeoxycholic acid 3-sulfate [extracellular] => HCO3- [extracellular] + Taurochenodeoxycholic acid 3-sulfate [cytosol]. Taurochenodeoxycholic acid 3-sulfate transport via bicarbonate countertransport, encoded by SLCO1B3 or SLCO1B1. PMID 19131563. Closed in the default model.
- ATP [cytosol] + H2O [cytosol] + Taurodeoxycholic acid 3-sulfate [cytosol] => ADP [cytosol] + H+ [cytosol] + Pi [cytosol] + Taurodeoxycholic acid 3-sulfate [extracellular]. Taurodeoxycholic acid 3-sulfate ABC bile acid transporter, encoded by ABCC2 or ABCC3 or ABCG2 or ABCC4. PMID 19131563, 25210150. Closed in the default model.
- HCO3- [cytosol] + Taurodeoxycholic acid 3-sulfate [extracellular] => HCO3- [extracellular] + Taurodeoxycholic acid 3-sulfate [cytosol]. Taurodeoxycholic acid 3-sulfate transport via bicarbonate countertransport, encoded by SLCO1B3 or SLCO1B1. PMID 19131563. Closed in the default model.
- ATP [cytosol] + H2O [cytosol] + Taurohyocholic acid; N-(3alpha,6alpha,7alpha-Trihydroxy-5beta-cholan-24-oyl)taurine [cytosol] => ADP [cytosol] + H+ [cytosol] + Pi [cytosol] + Taurohyocholic acid; N-(3alpha,6alpha,7alpha-Trihydroxy-5beta-cholan-24-oyl)taurine [extracellular]. taurohyocholic acid ABC bile acid transporter, encoded by ABCC2 or ABCB11 or ABCC3. PMID 25210150, 26579438. Closed in the default model.
- HCO3- [cytosol] + Taurohyocholic acid; N-(3alpha,6alpha,7alpha-Trihydroxy-5beta-cholan-24-oyl)taurine [extracellular] => HCO3- [extracellular] + Taurohyocholic acid; N-(3alpha,6alpha,7alpha-Trihydroxy-5beta-cholan-24-oyl)taurine [cytosol]. taurohyocholic acid transport via bicarbonate countertransport, encoded by SLCO1B3 or SLCO1B1 or SLC51A or SLC51B. PMID 25210150, 26579438. Closed in the default model.
- 2 Na+ [extracellular] + Taurohyocholic acid; N-(3alpha,6alpha,7alpha-Trihydroxy-5beta-cholan-24-oyl)taurine [extracellular] => 2 Na+ [cytosol] + Taurohyocholic acid; N-(3alpha,6alpha,7alpha-Trihydroxy-5beta-cholan-24-oyl)taurine [cytosol]. taurohyocholic acid transport via sodium cotransport, encoded by SLC10A1 or SLC10A2. PMID 25210150, 26579438. Closed in the default model.
- ATP [cytosol] + H2O [cytosol] + Tauroursodeoxycholic acid 3-sulfate [cytosol] => ADP [cytosol] + H+ [cytosol] + Pi [cytosol] + Tauroursodeoxycholic acid 3-sulfate [extracellular]. Tauroursodeoxycholic acid 3-sulfate ABC bile acid transporter, encoded by ABCC2 or ABCC3 or ABCG2 or ABCC4. PMID 19131563, 25210150. Closed in the default model.
- HCO3- [cytosol] + Tauroursodeoxycholic acid 3-sulfate [extracellular] => HCO3- [extracellular] + Tauroursodeoxycholic acid 3-sulfate [cytosol]. Tauroursodeoxycholic acid 3-sulfate transport via bicarbonate countertransport, encoded by SLCO1B3 or SLCO1B1. PMID 19131563. Closed in the default model.
- ATP [cytosol] + H2O [cytosol] + Ursocholic acid; 3alpha,7beta,12alpha-Trihydroxy-5beta-cholan-24-oic acid; 3alpha,7beta,12alpha-Trihydroxy-5beta-cholanic acid; 7beta-Hydroxyisocholic acid; 7-Epicholic acid [cytosol] => ADP [cytosol] + H+ [cytosol] + Pi [cytosol] + Ursocholic acid; 3alpha,7beta,12alpha-Trihydroxy-5beta-cholan-24-oic acid; 3alpha,7beta,12alpha-Trihydroxy-5beta-cholanic acid; 7beta-Hydroxyisocholic acid; 7-Epicholic acid [extracellular]. Ursocholic acid ABC bile acid transporter, encoded by ABCC2 or ABCB11 or ABCC3 or ABCC4. PMID 25210150, 26579438, 23506869. Closed in the default model.
- HCO3- [cytosol] + Ursocholic acid; 3alpha,7beta,12alpha-Trihydroxy-5beta-cholan-24-oic acid; 3alpha,7beta,12alpha-Trihydroxy-5beta-cholanic acid; 7beta-Hydroxyisocholic acid; 7-Epicholic acid [extracellular] => HCO3- [extracellular] + Ursocholic acid; 3alpha,7beta,12alpha-Trihydroxy-5beta-cholan-24-oic acid; 3alpha,7beta,12alpha-Trihydroxy-5beta-cholanic acid; 7beta-Hydroxyisocholic acid; 7-Epicholic acid [cytosol]. Ursocholic acid transport via bicarbonate countertransport, encoded by SLCO1B3 or SLCO1B1 or SLC51A or SLC51B. PMID 25210150, 26579438. Closed in the default model.
- 2 Na+ [extracellular] + Ursocholic acid; 3alpha,7beta,12alpha-Trihydroxy-5beta-cholan-24-oic acid; 3alpha,7beta,12alpha-Trihydroxy-5beta-cholanic acid; 7beta-Hydroxyisocholic acid; 7-Epicholic acid [extracellular] => 2 Na+ [cytosol] + Ursocholic acid; 3alpha,7beta,12alpha-Trihydroxy-5beta-cholan-24-oic acid; 3alpha,7beta,12alpha-Trihydroxy-5beta-cholanic acid; 7beta-Hydroxyisocholic acid; 7-Epicholic acid [cytosol]. Ursocholic acid transport via sodium cotransport, encoded by SLC10A1 or SLC10A2. PMID 25210150, 26579438. Closed in the default model.
- ATP [cytosol] + H2O [cytosol] + Ursodeoxycholic acid 3-sulfate [cytosol] => ADP [cytosol] + H+ [cytosol] + Pi [cytosol] + Ursodeoxycholic acid 3-sulfate [extracellular]. Ursodeoxycholic acid 3-sulfate ABC bile acid transporter, encoded by ABCC2 or ABCC3 or ABCG2 or ABCC4. PMID 19131563, 25210150.
- HCO3- [cytosol] + Ursodeoxycholic acid 3-sulfate [extracellular] => HCO3- [extracellular] + Ursodeoxycholic acid 3-sulfate [cytosol]. Ursodeoxycholic acid 3-sulfate transport via bicarbonate countertransport, encoded by SLCO1B3 or SLCO1B1. PMID 19131563. Closed in the default model.
- ATP [cytosol] + H2O [cytosol] + omega-muricholic acid [cytosol] => ADP [cytosol] + H+ [cytosol] + Pi [cytosol] + omega-muricholic acid [extracellular]. MAR10082, encoded by ABCB11 or ABCC3. PMID 17404808, 19498215. Closed in the default model.
- 2 Na+ [extracellular] + omega-muricholic acid [extracellular] => 2 Na+ [cytosol] + omega-muricholic acid [cytosol]. MAR10118, encoded by SLC10A1. PMID 17404808, 19498215. Closed in the default model.
- ATP [cytosol] + H2O [cytosol] + hyocholic acid [cytosol] => ADP [cytosol] + H+ [cytosol] + Pi [cytosol] + hyocholic acid [extracellular]. MAR10103, encoded by ABCB11 or ABCC3. PMID 17404808, 19498215. Closed in the default model.
- 2 Na+ [extracellular] + hyocholic acid [extracellular] => 2 Na+ [cytosol] + hyocholic acid [cytosol]. MAR10119, encoded by SLC10A1. PMID 17404808, 19498215. Closed in the default model.
- ATP [cytosol] + H2O [cytosol] + dehydrocholic acid [cytosol] => ADP [cytosol] + H+ [cytosol] + Pi [cytosol] + dehydrocholic acid [extracellular]. MAR10110, encoded by ABCB11 or ABCC3. PMID 17404808, 19498215. Closed in the default model.
- 2 Na+ [extracellular] + dehydrocholic acid [extracellular] => 2 Na+ [cytosol] + dehydrocholic acid [cytosol]. MAR10120, encoded by SLC10A1. PMID 17404808, 19498215. Closed in the default model.
- ATP [cytosol] + H2O [cytosol] + tauro-hyodeoxycholic acid [cytosol] => ADP [cytosol] + H+ [cytosol] + Pi [cytosol] + tauro-hyodeoxycholic acid [extracellular]. MAR10125, encoded by ABCB11 or ABCC3. PMID 17404808, 19498215. Closed in the default model.
- 2 Na+ [extracellular] + tauro-hyodeoxycholic acid [extracellular] => 2 Na+ [cytosol] + tauro-hyodeoxycholic acid [cytosol]. MAR10127, encoded by SLC10A1. PMID 17404808, 19498215. Closed in the default model.
Boundary reactions, extracellular, both ways: lathosterol.